NP_bin_42_pep (JianfengLiu1/Biohydrogen_GEMs_iMeta): Threonine and Lysine Metabolism
Organism: an organism or community that the file does not name
15 reactions and 10 genes.
The model file names no subsystems; reactions are grouped by the subsystem or pathway that their identifiers have in BiGG, VMH, KEGG or MetaCyc, so a group may be only a fragment of its pathway.

1. Aspartate kinase, EC 2.7.2.4
   L-Aspartate + ATP <-> 4-Phospho-L-aspartate + ADP  (cytosol)
   Genes: NP_bin_42_GM001466

2. Aspartate-semialdehyde dehydrogenase, EC 1.2.1.11
   L-Aspartate 4-semialdehyde + NADP+ + Phosphate <-> 4-Phospho-L-aspartate + H+ + NADPH  (cytosol)
   Genes: NP_bin_42_GM000270

3. L-allo-threonine dehydrogenase, EC 1.1.1.381
   L-Allo-threonine + NADP+ <-> L-2-Amino-3-oxobutanoate + H+ + NADPH  (cytosol)

4. Homoserine dehydrogenase (NADPH), EC 1.1.1.3
   L-Homoserine + NADP+ <-> L-Aspartate 4-semialdehyde + H+ + NADPH  (cytosol)
   Genes: NP_bin_42_GM001467

5. Dihydrodipicolinate synthase
   L-Aspartate 4-semialdehyde + Pyruvate -> 2,3-Dihydrodipicolinate + 2 H2O + H+  (cytosol)
   Genes: NP_bin_42_GM000271

6. Dihydrodipicolinate reductase (NADPH), EC 1.3.1.26
   2,3-Dihydrodipicolinate + H+ + NADPH -> NADP+ + 2,3,4,5-Tetrahydrodipicolinate  (cytosol)
   Genes: NP_bin_42_GM000272

7. Tetrahydrodipicolinate succinylase, EC 2.3.1.117
   H2O + Succinyl-CoA + 2,3,4,5-Tetrahydrodipicolinate -> CoA + N-Succinyl-2-L-amino-6-oxoheptanedioate  (cytosol)

8. Succinyldiaminopimelate transaminase, EC 2.6.1.17
   2-Oxoglutarate + N-Succinyl-LL-2,6-diaminoheptanedioate <-> L-Glutamate + N-Succinyl-2-L-amino-6-oxoheptanedioate  (cytosol)
   Genes: NP_bin_42_GM000740

9. Homoserine kinase, EC 2.7.1.39
   ATP + L-Homoserine -> ADP + H+ + O-Phospho-L-homoserine  (cytosol)

10. Threonine synthase, EC 4.2.3.1
   H2O + O-Phospho-L-homoserine -> Phosphate + L-Threonine  (cytosol)
   Genes: NP_bin_42_GM002228

11. Threonine aldolase, EC 4.1.2.48, 4.1.2.5
   L-Threonine -> Acetaldehyde + Glycine  (cytosol)
   Genes: NP_bin_42_GM001563

12. Succinyl-diaminopimelate desuccinylase, EC 3.5.1.18
   H2O + N-Succinyl-LL-2,6-diaminoheptanedioate -> LL-2,6-Diaminoheptanedioate + Succinate  (cytosol)

13. Diaminopimelate epimerase, EC 5.1.1.7
   LL-2,6-Diaminoheptanedioate <-> Meso-2,6-Diaminoheptanedioate  (cytosol)
   Genes: NP_bin_42_GM000502

14. Diaminopimelate decarboxylase, EC 4.1.1.20
   Meso-2,6-Diaminoheptanedioate + H+ -> CO2 + L-Lysine  (cytosol)
   Genes: NP_bin_42_GM002220

15. L-allo-Threonine Aldolase
   L-Allo-threonine -> Acetaldehyde + Glycine  (cytosol)
   Genes: NP_bin_42_GM001563

Genes: NP_bin_42_GM000270, NP_bin_42_GM001466, NP_bin_42_GM002220, NP_bin_42_GM000502, NP_bin_42_GM000272, NP_bin_42_GM000271, NP_bin_42_GM001467, NP_bin_42_GM000740, NP_bin_42_GM001563, NP_bin_42_GM002228